A KEGG organism pathway
Organism: Escherichia coli DH1 (Prokaryotes > Bacteria > Enterobacteria > Escherichia)
Projected from a reference pathway through KEGG orthologs, so not all of it need apply to this organism.

Genes
- EcDH1_2533: transcription-repair coupling factor [K03723; EC 5.6.2.4]
- EcDH1_3934: excinuclease ABC, A subunit [K03701]
- EcDH1_2863: excinuclease ABC, B subunit [K03702]
- EcDH1_1733: excinuclease ABC, C subunit [K03703]
- EcDH1_4166: DNA helicase II [K03657; EC 5.6.2.4]
- EcDH1_4123: DNA polymerase I [K02335; EC 2.7.7.7]
- EcDH1_0058: DNA ligase (NAD(+)) [K01972; EC 6.5.1.2]
- EcDH1_1250: DNA ligase, NAD-dependent [K01972; EC 6.5.1.2]

Name of this pathway: Nucleotide excision repair - Escherichia coli DH1
KEGG pathway edh03420
Class: Genetic Information Processing > Replication and repair

Nucleotide excision repair (NER) is a mechanism to recognize and repair bulky DNA damage caused by compounds, environmental carcinogens, and exposure to UV-light. In humans hereditary defects in the NER pathway are linked to at least three diseases: xeroderma pigmentosum (XP), Cockayne syndrome (CS), and trichothiodystrophy (TTD). The repair of damaged DNA involves at least 30 polypeptides within two different sub-pathways of NER known as transcription-coupled repair (TCR-NER) and global genome repair (GGR-NER). TCR refers to the expedited repair of lesions located in the actively transcribed strand of genes by RNA polymerase II (RNAP II). In GGR-NER the first step of damage recognition involves XPC-hHR23B complex together with XPE complex (in prokaryotes, uvrAB complex). The following steps of GGR-NER and TCR-NER are similar.
